Lactobacillus plantarum 4_3 (Tjmoutinho/Lactobacillus): Alanine, aspartate and glutamate metabolism
Organism: Lactiplantibacillus plantarum 4_3
14 reactions and 19 genes.
The model file names no subsystems; reactions are grouped by the subsystem or pathway that their identifiers have in BiGG, VMH, KEGG or MetaCyc, so a group may be only a fragment of its pathway.

- H2O + NADP + 4-Oxobutanoate → NADPH + Succinate + 2 H+ in the cytosol. Succinate-semialdehyde:NADP+ oxidoreductase (EC 1.2.1.16, 1.2.1.79), encoded by 1382366_._3_._peg_._2427.
- H2O + N-Acetyl-L-aspartate ⇌ Acetate + L-Aspartate in the cytosol. N-Acetyl-L-aspartate amidohydrolase (EC 3.5.1.15), encoded by 1382366_._3_._peg_._1768.
- H2O + ATP + L-Aspartate + L-Glutamine → PPi + AMP + L-Glutamate + 2 H+ + L-Asparagine in the cytosol. L-aspartate:L-glutamine amido-ligase (AMP-forming) (EC 6.3.5.4), encoded by 1382366_._3_._peg_._2671.
- ATP + NH3 + L-Glutamate → ADP + Phosphate + L-Glutamine + H+ in the cytosol. L-Glutamate:ammonia ligase (ADP-forming) (EC 6.3.1.2), encoded by 1382366_._3_._peg_._2397.
- H2O + NADP + L-Glutamate ⇌ NADPH + NH3 + 2-Oxoglutarate + H+ in the cytosol. L-Glutamate:NADP+ oxidoreductase (deaminating) (EC 1.4.1.3, 1.4.1.4), encoded by 1382366_._3_._peg_._1530.
- 2-Oxoglutarate + L-Aspartate ⇌ L-Glutamate + Oxaloacetate in the cytosol. L-Aspartate:2-oxoglutarate aminotransferase (EC 2.6.1.1), encoded by 1382366_._3_._peg_._1821 or 1382366_._3_._peg_._1822 or 1382366_._3_._peg_._2255 or 1382366_._3_._peg_._2519 or 1382366_._3_._peg_._2768 or 1382366_._3_._peg_._3012 or 1382366_._3_._peg_._3014.
- L-Glutamate + H+ → CO2 + GABA in the cytosol. L-glutamate 1-carboxy-lyase (4-aminobutanoate-forming) (EC 4.1.1.15), encoded by 1382366_._3_._peg_._859.
- H2O + L-Asparagine → NH3 + L-Aspartate in the cytosol. L-Asparagine amidohydrolase (EC 3.5.1.1, 3.5.1.38), encoded by 1382366_._3_._peg_._1868.
- ATP + NH3 + L-Aspartate → PPi + AMP + 2 H+ + L-Asparagine in the cytosol. L-Aspartate:ammonia ligase (AMP-forming) (EC 6.3.1.1, 6.3.5.4), encoded by 1382366_._3_._peg_._2691.
- ATP + L-Aspartate + Citrulline ⇌ PPi + AMP + 2 H+ + L-Argininosuccinate in the cytosol. L-Citrulline:L-aspartate ligase (AMP-forming) (EC 6.3.4.5), encoded by 1382366_._3_._peg_._925.
- L-Argininosuccinate ⇌ L-Arginine + Fumarate in the cytosol. 2-(Nomega-L-arginino)succinate arginine-lyase (fumarate-forming) (EC 4.3.2.1), encoded by 1382366_._3_._peg_._926.
- L-Aspartate ⇌ NH3 + Fumarate in the cytosol. L-Aspartate ammonia-lyase (EC 3.5.1.38, 4.3.1.1), encoded by 1382366_._3_._peg_._1177.
- H2O + NAD + 4-Oxobutanoate → NADH + Succinate + 2 H+ in the cytosol. Succinate-semialdehyde:NAD+ oxidoreductase (EC 1.2.1.16, 1.2.1.24), encoded by 1382366_._3_._peg_._2427.
- H2O + 2 ATP + CO2 + NH3 ⇌ 2 ADP + Phosphate + 3 H+ + Carbamoylphosphate in the cytosol. Carbon-dioxide:ammonia ligase (ADP-forming,carbamate-phosphorylating) (EC 6.3.4.16, 6.3.4.16-), encoded by 1382366_._3_._peg_._158.

Genes: 1382366_._3_._peg_._2427, 1382366_._3_._peg_._2671, 1382366_._3_._peg_._926, 1382366_._3_._peg_._1768, 1382366_._3_._peg_._2691, 1382366_._3_._peg_._2397, 1382366_._3_._peg_._158, 1382366_._3_._peg_._1530, 1382366_._3_._peg_._1821, 1382366_._3_._peg_._1822, 1382366_._3_._peg_._2255, 1382366_._3_._peg_._2519, 1382366_._3_._peg_._2768, 1382366_._3_._peg_._3012, 1382366_._3_._peg_._3014, 1382366_._3_._peg_._859, 1382366_._3_._peg_._925, 1382366_._3_._peg_._1868, 1382366_._3_._peg_._1177